A KEGG organism pathway
Organism: Montipora capricornis (leaf plate montipora) (Eukaryotes > Animals > other Eumetazoa > Cnidarians)
Derived from the reference map by orthology, which does not show that the pathway is active here.
Only part of this genome's gene assignments is listed here. (part 2 of 9)

## Reaction sequence 7 (genes listed for only part of it)
4) 5'-Phosphoribosyl-N-formylglycinamide <=> 2-(Formamido)-N1-(5'-phosphoribosyl)acetamidine. ATP + 5'-Phosphoribosyl-N-formylglycinamide + L-Glutamine + H2O <=> ADP + Orthophosphate + 2-(Formamido)-N1-(5'-phosphoribosyl)acetamidine + L-Glutamate (R04463, EC 6.3.5.3). Catalysed by phosphoribosylformylglycinamidine synthase: 138015320.
5) 2-(Formamido)-N1-(5'-phosphoribosyl)acetamidine <=> Aminoimidazole ribotide. ATP + 2-(Formamido)-N1-(5'-phosphoribosyl)acetamidine <=> ADP + Orthophosphate + Aminoimidazole ribotide (R04208, EC 6.3.3.1). Catalysed by phosphoribosylamine--glycine ligase / phosphoribosylglycinamide formyltransferase / phosphoribosylformylglycinamidine cyclo-ligase: 138052704.
6) Aminoimidazole ribotide <=> 5-Carboxyamino-1-(5-phospho-D-ribosyl)imidazole. Reaction R07404.
7) 5-Carboxyamino-1-(5-phospho-D-ribosyl)imidazole <=> 1-(5-Phospho-D-ribosyl)-5-amino-4-imidazolecarboxylate. Reaction R07405.
* Alternative to steps 6-7: Aminoimidazole ribotide <=> 1-(5-Phospho-D-ribosyl)-5-amino-4-imidazolecarboxylate. 1-(5-Phospho-D-ribosyl)-5-amino-4-imidazolecarboxylate <=> Aminoimidazole ribotide + CO2 (R04209, EC 4.1.1.21). Catalysed by phosphoribosylaminoimidazole carboxylase / phosphoribosylaminoimidazole-succinocarboxamide synthase: 138016485.
8) 1-(5-Phospho-D-ribosyl)-5-amino-4-imidazolecarboxylate <=> 1-(5'-Phosphoribosyl)-5-amino-4-(N-succinocarboxamide)-imidazole. ATP + 1-(5-Phospho-D-ribosyl)-5-amino-4-imidazolecarboxylate + L-Aspartate <=> ADP + Orthophosphate + 1-(5'-Phosphoribosyl)-5-amino-4-(N-succinocarboxamide)-imidazole (R04591, EC 6.3.2.6). Catalysed by phosphoribosylaminoimidazole carboxylase / phosphoribosylaminoimidazole-succinocarboxamide synthase: 138016485.
9) 1-(5'-Phosphoribosyl)-5-amino-4-(N-succinocarboxamide)-imidazole <=> 1-(5'-Phosphoribosyl)-5-amino-4-imidazolecarboxamide. 1-(5'-Phosphoribosyl)-5-amino-4-(N-succinocarboxamide)-imidazole <=> Fumarate + 1-(5'-Phosphoribosyl)-5-amino-4-imidazolecarboxamide (R04559, EC 4.3.2.2). Catalysed by adenylosuccinate lyase: 138058971, 138059436, 138059437.
10) 1-(5'-Phosphoribosyl)-5-amino-4-imidazolecarboxamide <=> 1-(5'-Phosphoribosyl)-5-formamido-4-imidazolecarboxamide. 10-Formyltetrahydrofolate + 1-(5'-Phosphoribosyl)-5-amino-4-imidazolecarboxamide <=> Tetrahydrofolate + 1-(5'-Phosphoribosyl)-5-formamido-4-imidazolecarboxamide (R04560, EC 2.1.2.3). Catalysed by phosphoribosylaminoimidazolecarboxamide formyltransferase / IMP cyclohydrolase: 138059220.
11) 1-(5'-Phosphoribosyl)-5-formamido-4-imidazolecarboxamide <=> IMP. IMP + H2O <=> 1-(5'-Phosphoribosyl)-5-formamido-4-imidazolecarboxamide (R01127, EC 3.5.4.10). Catalysed by phosphoribosylaminoimidazolecarboxamide formyltransferase / IMP cyclohydrolase: 138059220.

## Reaction sequence 8 (genes listed for only part of it)
1) L-Methionine <=> S-Adenosyl-L-methionine. Orthophosphate + Diphosphate + S-Adenosyl-L-methionine <=> ATP + L-Methionine + H2O (R00177, EC 2.5.1.6). Catalysed by S-adenosylmethionine synthetase: 138015715, 138021899.
2) S-Adenosyl-L-methionine <=> S-Adenosylmethioninamine. S-Adenosyl-L-methionine + H+ <=> S-Adenosylmethioninamine + CO2 (R00178, EC 4.1.1.50). Catalysed by S-adenosylmethionine decarboxylase: 138052742.
3) S-Adenosylmethioninamine <=> 5'-Methylthioadenosine. S-Adenosylmethioninamine + Putrescine <=> 5'-Methylthioadenosine + Spermidine (R01920, EC 2.5.1.16). Catalysed by spermidine synthase: 138052231, 138052273.
4) 5'-Methylthioadenosine <=> 5-Methylthio-D-ribose. Reaction R01401.
5) 5-Methylthio-D-ribose <=> S-Methyl-5-thio-D-ribose 1-phosphate. Reaction R04143.
* Alternative to steps 4-5: 5'-Methylthioadenosine <=> S-Methyl-5-thio-D-ribose 1-phosphate. 5'-Methylthioadenosine + Orthophosphate <=> Adenine + S-Methyl-5-thio-D-ribose 1-phosphate (R01402, EC 2.4.2.28). Catalysed by 5'-methylthioadenosine phosphorylase: 138024579; purine-nucleoside/S-methyl-5'-thioadenosine phosphorylase / adenosine deaminase: 138045455.
6) S-Methyl-5-thio-D-ribose 1-phosphate <=> S-Methyl-5-thio-D-ribulose 1-phosphate (R04420, EC 5.3.1.23). Catalysed by methylthioribose-1-phosphate isomerase: 138021905.
7) S-Methyl-5-thio-D-ribulose 1-phosphate <=> 2,3-Diketo-5-methylthiopentyl-1-phosphate. S-Methyl-5-thio-D-ribulose 1-phosphate <=> 2,3-Diketo-5-methylthiopentyl-1-phosphate + H2O (R07392, EC 4.2.1.109). Catalysed by methylthioribulose-1-phosphate dehydratase: 138014192.
8) 2,3-Diketo-5-methylthiopentyl-1-phosphate <=> 2-Hydroxy-3-keto-5-methylthiopentenyl-1-phosphate. Reaction R07393.
9) 2-Hydroxy-3-keto-5-methylthiopentenyl-1-phosphate <=> 1,2-Dihydroxy-5-(methylthio)pent-1-en-3-one. Reaction R07394.
* Alternative to steps 8-9: 2,3-Diketo-5-methylthiopentyl-1-phosphate <=> 1,2-Dihydroxy-5-(methylthio)pent-1-en-3-one. 2,3-Diketo-5-methylthiopentyl-1-phosphate + H2O <=> 1,2-Dihydroxy-5-(methylthio)pent-1-en-3-one + Orthophosphate (R07395, EC 3.1.3.77). Catalysed by enolase-phosphatase E1: 138025210.
10) 1,2-Dihydroxy-5-(methylthio)pent-1-en-3-one <=> 4-Methylthio-2-oxobutanoic acid. 1,2-Dihydroxy-5-(methylthio)pent-1-en-3-one + Oxygen <=> 4-Methylthio-2-oxobutanoic acid + Formate (R07364, EC 1.13.11.54). Catalysed by 1,2-dihydroxy-3-keto-5-methylthiopentene dioxygenase: 138032242.
11) 4-Methylthio-2-oxobutanoic acid <=> L-Methionine. 4-Methylthio-2-oxobutanoic acid + L-Glutamate <=> L-Methionine + 2-Oxoglutarate (R07396, EC 2.6.1.5). Catalysed by tyrosine aminotransferase: 138022248.

## Reaction sequence 9
1) L-Leucine <=> 4-Methyl-2-oxopentanoate. L-Leucine + 2-Oxoglutarate <=> 4-Methyl-2-oxopentanoate + L-Glutamate (R01090, EC 2.6.1.42). Catalysed by branched-chain amino acid aminotransferase: 138059609.
2) 4-Methyl-2-oxopentanoate + Enzyme N6-(lipoyl)lysine => [Dihydrolipoyllysine-residue (2-methylpropanoyl)transferase] S-(3-methylbutanoyl)dihydrolipoyllysine. 4-Methyl-2-oxopentanoate + Thiamin diphosphate <=> 3-Methyl-1-hydroxybutyl-ThPP + CO2 (R07601, EC 1.2.4.4). Catalysed by 2-oxoisovalerate dehydrogenase E1 component subunit alpha: 138027637; 2-oxoisovalerate dehydrogenase E1 component subunit beta: 138052669. Then: 3-Methyl-1-hydroxybutyl-ThPP + Enzyme N6-(lipoyl)lysine <=> [Dihydrolipoyllysine-residue (2-methylpropanoyl)transferase] S-(3-methylbutanoyl)dihydrolipoyllysine + Thiamin diphosphate (R07602, EC 1.2.4.4). Catalysed by 2-oxoisovalerate dehydrogenase E1 component subunit alpha: 138027637; 2-oxoisovalerate dehydrogenase E1 component subunit beta: 138052669.
3) [Dihydrolipoyllysine-residue (2-methylpropanoyl)transferase] S-(3-methylbutanoyl)dihydrolipoyllysine <=> 3-Methylbutanoyl-CoA + Enzyme N6-(dihydrolipoyl)lysine. 3-Methylbutanoyl-CoA + Enzyme N6-(dihydrolipoyl)lysine <=> CoA + [Dihydrolipoyllysine-residue (2-methylpropanoyl)transferase] S-(3-methylbutanoyl)dihydrolipoyllysine (R04097, EC 2.3.1.168). Catalysed by 2-oxoisovalerate dehydrogenase E2 component (dihydrolipoyl transacylase): 138024666.
4) Enzyme N6-(dihydrolipoyl)lysine <=> Enzyme N6-(lipoyl)lysine. Enzyme N6-(dihydrolipoyl)lysine + NAD+ <=> Enzyme N6-(lipoyl)lysine + NADH + H+ (R07618, EC 1.8.1.4). Catalysed by dihydrolipoyl dehydrogenase: 138014980.
5) From the product of step 3: 3-Methylbutanoyl-CoA <=> 3-Methylcrotonyl-CoA. 3-Methylbutanoyl-CoA + FAD <=> 3-Methylcrotonyl-CoA + FADH2 (R04095, EC 1.3.8.7). Catalysed by acyl-CoA dehydrogenase: 138024584.
6) 3-Methylcrotonyl-CoA <=> 3-Methylglutaconyl-CoA. ATP + 3-Methylcrotonyl-CoA + HCO3- <=> ADP + Orthophosphate + 3-Methylglutaconyl-CoA (R04138, EC 6.4.1.4). Catalysed by 3-methylcrotonyl-CoA carboxylase alpha subunit: 138028718; 3-methylcrotonyl-CoA carboxylase beta subunit: 138033263.
7) 3-Methylglutaconyl-CoA <=> (S)-3-Hydroxy-3-methylglutaryl-CoA. (S)-3-Hydroxy-3-methylglutaryl-CoA <=> 3-Methylglutaconyl-CoA + H2O (R02085, EC 4.2.1.18). Catalysed by methylglutaconyl-CoA hydratase: 138057396.
8) (S)-3-Hydroxy-3-methylglutaryl-CoA <=> Acetoacetate. (S)-3-Hydroxy-3-methylglutaryl-CoA <=> Acetyl-CoA + Acetoacetate (R01360, EC 4.1.3.4). Catalysed by hydroxymethylglutaryl-CoA lyase: 138033104.

## Reaction sequence 10
1) Oxaloacetate <=> Phosphoenolpyruvate. GTP + Oxaloacetate <=> GDP + Phosphoenolpyruvate + CO2 (R00431, EC 4.1.1.32). Catalysed by phosphoenolpyruvate carboxykinase (GTP): 138021826, 138022073. Alternatively: ITP + Oxaloacetate <=> IDP + Phosphoenolpyruvate + CO2 (R00726, EC 4.1.1.32). Catalysed by phosphoenolpyruvate carboxykinase (GTP): 138021826, 138022073.
2) Phosphoenolpyruvate <=> 2-Phospho-D-glycerate. Reaction R00658 (138051500, 138043649), as in step 9 of reaction sequence 6.
3) 2-Phospho-D-glycerate <=> 3-Phospho-D-glycerate. Reaction R01518 (138044035), as in step 8 of reaction sequence 6.
4) 3-Phospho-D-glycerate <=> 3-Phospho-D-glyceroyl phosphate. Reaction R01512 (138024784), as in step 7 of reaction sequence 6.
5) 3-Phospho-D-glyceroyl phosphate <=> D-Glyceraldehyde 3-phosphate. Reaction R01061 (138051327), as in step 6 of reaction sequence 6.
6) D-Glyceraldehyde 3-phosphate <=> Glycerone phosphate. Reaction R01015 (138052061), as in step 5 of reaction sequence 6.
7) Glycerone phosphate + D-Glyceraldehyde 3-phosphate <=> D-Fructose 1,6-bisphosphate. Reaction R01068 (138045941), as in step 4 of reaction sequence 6.
8) D-Fructose 1,6-bisphosphate <=> D-Fructose 6-phosphate. D-Fructose 1,6-bisphosphate + H2O <=> D-Fructose 6-phosphate + Orthophosphate (R00762, EC 3.1.3.11). Catalysed by fructose-1,6-bisphosphatase I: 138039259.

## Reaction sequence 11
1) AMP <=> IMP. AMP + H2O <=> IMP + Ammonia (R00181, EC 3.5.4.6). Catalysed by AMP deaminase: 138030957.
2) IMP <=> Inosine. IMP + H2O <=> Inosine + Orthophosphate (R01126, EC 3.1.3.5). Catalysed by 5'-nucleotidase: 138018846, 138043270; 5'-nucleotidase: 138052895.
3) From the substrate of step 1: AMP <=> Adenosine. AMP + H2O <=> Adenosine + Orthophosphate (R00183, EC 3.1.3.5). Catalysed by 5'-nucleotidase: 138018846, 138043270; 5'-nucleotidase: 138052895.
4) Adenosine <=> Inosine. Adenosine + H2O <=> Inosine + Ammonia (R01560, EC 3.5.4.4). Catalysed by adenosine deaminase: 138033702; purine-nucleoside/S-methyl-5'-thioadenosine phosphorylase / adenosine deaminase: 138045455.
5) Inosine <=> Hypoxanthine. Inosine + Orthophosphate <=> Hypoxanthine + alpha-D-Ribose 1-phosphate (R01863, EC 2.4.2.1). Catalysed by purine-nucleoside phosphorylase: 138019134; purine-nucleoside/S-methyl-5'-thioadenosine phosphorylase / adenosine deaminase: 138045455.
6) Hypoxanthine <=> Xanthine. Hypoxanthine + NAD+ + H2O <=> Xanthine + NADH + H+ (R01768, EC 1.17.1.4). Catalysed by xanthine dehydrogenase/oxidase: 138019103, 138026795. Alternatively: Hypoxanthine + Oxygen + H2O <=> Xanthine + Hydrogen peroxide (R01769, EC 1.17.3.2). Catalysed by xanthine dehydrogenase/oxidase: 138019103, 138026795.
7) Xanthine <=> Urate. Xanthine + NAD+ + H2O <=> Urate + NADH + H+ (R02103, EC 1.17.1.4). Catalysed by xanthine dehydrogenase/oxidase: 138019103, 138026795. Alternatively: Xanthine + H2O + Oxygen <=> Urate + Hydrogen peroxide (R02107, EC 1.17.3.2). Catalysed by xanthine dehydrogenase/oxidase: 138019103, 138026795.

## Reaction sequence 12
1) ADP <=> dADP. dADP + Thioredoxin disulfide + H2O <=> Thioredoxin + ADP (R02017, EC 1.17.4.1). Catalysed by ribonucleoside-diphosphate reductase subunit M1: 138016979; ribonucleoside-diphosphate reductase subunit M2: 138045422.
2) dADP <=> dATP. ATP + dADP <=> ADP + dATP (R01137, EC 2.7.4.6). Catalysed by nucleoside-diphosphate kinase: 138015587, 138029393, 138045386; adenylate/nucleoside-diphosphate kinase: 138052734.
3) New starting compound: GDP <=> dGDP. dGDP + Thioredoxin disulfide + H2O <=> GDP + Thioredoxin (R02019, EC 1.17.4.1). Catalysed by ribonucleoside-diphosphate reductase subunit M1: 138016979; ribonucleoside-diphosphate reductase subunit M2: 138045422.
4) dGDP <=> dGTP. ATP + dGDP <=> ADP + dGTP (R01857, EC 2.7.4.6). Catalysed by nucleoside-diphosphate kinase: 138015587, 138029393, 138045386; adenylate/nucleoside-diphosphate kinase: 138052734.
5) New starting compound: CDP <=> dCDP. dCDP + Thioredoxin disulfide + H2O <=> Thioredoxin + CDP (R02024, EC 1.17.4.1). Catalysed by ribonucleoside-diphosphate reductase subunit M1: 138016979; ribonucleoside-diphosphate reductase subunit M2: 138045422.
6) dCDP <=> dCTP. ATP + dCDP <=> ADP + dCTP (R02326, EC 2.7.4.6). Catalysed by nucleoside-diphosphate kinase: 138015587, 138029393, 138045386; adenylate/nucleoside-diphosphate kinase: 138052734.
7) New starting compound: UDP <=> dUDP. dUDP + Thioredoxin disulfide + H2O <=> Thioredoxin + UDP (R02018, EC 1.17.4.1). Catalysed by ribonucleoside-diphosphate reductase subunit M1: 138016979; ribonucleoside-diphosphate reductase subunit M2: 138045422.
8) dUDP <=> dUTP. ATP + dUDP <=> ADP + dUTP (R02331, EC 2.7.4.6). Catalysed by nucleoside-diphosphate kinase: 138015587, 138029393, 138045386; adenylate/nucleoside-diphosphate kinase: 138052734.

## Reaction sequence 13
1) (6Z,9Z,12Z,15Z,18Z,21Z)-Tetracosahexaenoyl-CoA => (2E,6Z,9Z,12Z,15Z,18Z,21Z)-Tetracosaheptaenoyl-CoA. (6Z,9Z,12Z,15Z,18Z,21Z)-Tetracosahexaenoyl-CoA + Oxygen <=> (2E,6Z,9Z,12Z,15Z,18Z,21Z)-Tetracosaheptaenoyl-CoA + Hydrogen peroxide (R07934, EC 1.3.3.6). Catalysed by acyl-CoA oxidase: 138033772, 138039077, 138047066.
2) (2E,6Z,9Z,12Z,15Z,18Z,21Z)-Tetracosaheptaenoyl-CoA => (3R,6Z,9Z,12Z,15Z,18Z,21Z)-3-Hydroxytetracosahexaenoyl-CoA. (3R,6Z,9Z,12Z,15Z,18Z,21Z)-3-Hydroxytetracosahexaenoyl-CoA <=> (2E,6Z,9Z,12Z,15Z,18Z,21Z)-Tetracosaheptaenoyl-CoA + H2O (R07935, EC 4.2.1.119). Catalysed by (3R)-3-hydroxyacyl-CoA dehydrogenase / 3a,7a,12a-trihydroxy-5b-cholest-24-enoyl-CoA hydratase / enoyl-CoA hydratase 2: 138047065.
3) (3R,6Z,9Z,12Z,15Z,18Z,21Z)-3-Hydroxytetracosahexaenoyl-CoA => (6Z,9Z,12Z,15Z,18Z,21Z)-3-Oxotetracosahexaenoyl-CoA. (3R,6Z,9Z,12Z,15Z,18Z,21Z)-3-Hydroxytetracosahexaenoyl-CoA + NAD+ <=> (6Z,9Z,12Z,15Z,18Z,21Z)-3-Oxotetracosahexaenoyl-CoA + NADH + H+ (R07936, EC 1.1.1.-). Catalysed by (3R)-3-hydroxyacyl-CoA dehydrogenase / 3a,7a,12a-trihydroxy-5b-cholest-24-enoyl-CoA hydratase / enoyl-CoA hydratase 2: 138047065.
4) (6Z,9Z,12Z,15Z,18Z,21Z)-3-Oxotetracosahexaenoyl-CoA => (4Z,7Z,10Z,13Z,16Z,19Z)-Docosahexaenoyl-CoA. (4Z,7Z,10Z,13Z,16Z,19Z)-Docosahexaenoyl-CoA + Acetyl-CoA <=> CoA + (6Z,9Z,12Z,15Z,18Z,21Z)-3-Oxotetracosahexaenoyl-CoA (R07937, EC 2.3.1.176). Catalysed by sterol carrier protein 2: 138026445.
5) New starting compound: (6Z,9Z,12Z,15Z,18Z)-Tetracosapentaenoyl-CoA => (2E,6Z,9Z,12Z,15Z,18Z)-Tetracosahexaenoyl-CoA. (6Z,9Z,12Z,15Z,18Z)-Tetracosapentaenoyl-CoA + Oxygen <=> (2E,6Z,9Z,12Z,15Z,18Z)-Tetracosahexaenoyl-CoA + Hydrogen peroxide (R07950, EC 1.3.3.6). Catalysed by acyl-CoA oxidase: 138033772, 138039077, 138047066.
6) (2E,6Z,9Z,12Z,15Z,18Z)-Tetracosahexaenoyl-CoA => (3R,6Z,9Z,12Z,15Z,18Z)-3-Hydroxytetracosapentaenoyl-CoA. (3R,6Z,9Z,12Z,15Z,18Z)-3-Hydroxytetracosapentaenoyl-CoA <=> (2E,6Z,9Z,12Z,15Z,18Z)-Tetracosahexaenoyl-CoA + H2O (R07951, EC 4.2.1.119). Catalysed by (3R)-3-hydroxyacyl-CoA dehydrogenase / 3a,7a,12a-trihydroxy-5b-cholest-24-enoyl-CoA hydratase / enoyl-CoA hydratase 2: 138047065.
7) (3R,6Z,9Z,12Z,15Z,18Z)-3-Hydroxytetracosapentaenoyl-CoA => (6Z,9Z,12Z,15Z,18Z)-3-Oxotetracosapentaenoyl-CoA. (3R,6Z,9Z,12Z,15Z,18Z)-3-Hydroxytetracosapentaenoyl-CoA + NAD+ <=> (6Z,9Z,12Z,15Z,18Z)-3-Oxotetracosapentaenoyl-CoA + NADH + H+ (R07952, EC 1.1.1.-). Catalysed by (3R)-3-hydroxyacyl-CoA dehydrogenase / 3a,7a,12a-trihydroxy-5b-cholest-24-enoyl-CoA hydratase / enoyl-CoA hydratase 2: 138047065.
8) (6Z,9Z,12Z,15Z,18Z)-3-Oxotetracosapentaenoyl-CoA => (4Z,7Z,10Z,13Z,16Z)-Docosapentaenoyl-CoA. (4Z,7Z,10Z,13Z,16Z)-Docosapentaenoyl-CoA + Acetyl-CoA <=> CoA + (6Z,9Z,12Z,15Z,18Z)-3-Oxotetracosapentaenoyl-CoA (R07953, EC 2.3.1.176). Catalysed by sterol carrier protein 2: 138026445.

## Reaction sequence 14
1) Glycine <=> 5-Aminolevulinate. Succinyl-CoA + Glycine <=> 5-Aminolevulinate + CoA + CO2 (R00830, EC 2.3.1.37). Catalysed by 5-aminolevulinate synthase: 138035583.
2) 5-Aminolevulinate <=> Porphobilinogen. 2 5-Aminolevulinate <=> Porphobilinogen + 2 H2O (R00036, EC 4.2.1.24). Catalysed by porphobilinogen synthase: 138021937.
3) Porphobilinogen <=> Hydroxymethylbilane. 4 Porphobilinogen + H2O <=> Hydroxymethylbilane + 4 Ammonia (R00084, EC 2.5.1.61). Catalysed by hydroxymethylbilane synthase: 138028267.
4) Hydroxymethylbilane <=> Uroporphyrinogen III. Hydroxymethylbilane <=> Uroporphyrinogen III + H2O (R03165, EC 4.2.1.75). Catalysed by uroporphyrinogen-III synthase: 138044075.
5) Uroporphyrinogen III <=> Coproporphyrinogen III. Uroporphyrinogen III <=> Coproporphyrinogen III + 4 CO2 (R03197, EC 4.1.1.37). Catalysed by uroporphyrinogen decarboxylase: 138022983.
6) Coproporphyrinogen III <=> Protoporphyrinogen IX. Coproporphyrinogen III + Oxygen <=> Protoporphyrinogen IX + 2 CO2 + 2 H2O (R03220, EC 1.3.3.3). Catalysed by coproporphyrinogen III oxidase: 138045552.
7) Protoporphyrinogen IX <=> Protoporphyrin. Protoporphyrinogen IX + 3 Oxygen <=> Protoporphyrin + 3 Hydrogen peroxide (R03222, EC 1.3.3.4). Catalysed by protoporphyrinogen/coproporphyrinogen III oxidase: 138029869.
8) Protoporphyrin <=> Heme. Protoporphyrin + Fe2+ <=> Heme + 2 H+ (R00310, EC 4.98.1.1). Catalysed by protoporphyrin/coproporphyrin ferrochelatase: 138042057.

## Reaction sequence 15
1) L-Tryptophan <=> L-Formylkynurenine. L-Tryptophan + Oxygen <=> L-Formylkynurenine (R00678, EC 1.13.11.52). Catalysed by indoleamine 2,3-dioxygenase: 138058961.
2) L-Formylkynurenine <=> L-Kynurenine. L-Formylkynurenine + H2O <=> Formate + L-Kynurenine (R01959, EC 3.5.1.9). Catalysed by arylformamidase: 138051323.
3) L-Kynurenine <=> 3-Hydroxy-L-kynurenine. L-Kynurenine + Oxygen + NADPH + H+ <=> 3-Hydroxy-L-kynurenine + NADP+ + H2O (R01960, EC 1.14.13.9). Catalysed by kynurenine 3-monooxygenase: 138049897.
4) 3-Hydroxy-L-kynurenine <=> 3-Hydroxyanthranilate. 3-Hydroxy-L-kynurenine + H2O <=> 3-Hydroxyanthranilate + L-Alanine (R02668, EC 3.7.1.3). Catalysed by kynureninase: 138033223.
5) 3-Hydroxyanthranilate <=> 2-Amino-3-carboxymuconate semialdehyde. 3-Hydroxyanthranilate + Oxygen <=> 2-Amino-3-carboxymuconate semialdehyde (R02665, EC 1.13.11.6). Catalysed by 3-hydroxyanthranilate 3,4-dioxygenase: 138025935.
6) 2-Amino-3-carboxymuconate semialdehyde <=> Quinolinate. Quinolinate + H2O <=> 2-Amino-3-carboxymuconate semialdehyde (R04293). Non-enzymatic.
7) Quinolinate <=> Nicotinate D-ribonucleotide. Nicotinate D-ribonucleotide + Diphosphate + CO2 <=> Quinolinate + 5-Phospho-alpha-D-ribose 1-diphosphate (R03348, EC 2.4.2.19). Catalysed by nicotinate-nucleotide pyrophosphorylase (carboxylating): 138044518.
8) Nicotinate D-ribonucleotide <=> Deamino-NAD+. ATP + Nicotinate D-ribonucleotide <=> Diphosphate + Deamino-NAD+ (R03005, EC 2.7.7.1, 2.7.7.18). Catalysed by nicotinamide mononucleotide adenylyltransferase: 138043623.
9) Deamino-NAD+ <=> NAD+. ATP + Deamino-NAD+ + L-Glutamine + H2O <=> AMP + Diphosphate + NAD+ + L-Glutamate (R00257, EC 6.3.5.1). Catalysed by NAD+ synthase (glutamine-hydrolysing): 138033877.

## Reaction sequence 16
1) L-Tryptophan <=> L-Formylkynurenine. Reaction R00678 (138058961), as in step 1 of reaction sequence 15.
2) L-Formylkynurenine <=> L-Kynurenine. Reaction R01959 (138051323), as in step 2 of reaction sequence 15.
3) L-Kynurenine <=> 3-Hydroxy-L-kynurenine. Reaction R01960 (138049897), as in step 3 of reaction sequence 15.
4) 3-Hydroxy-L-kynurenine <=> 3-Hydroxyanthranilate. Reaction R02668 (138033223), as in step 4 of reaction sequence 15.
5) 3-Hydroxyanthranilate <=> 2-Amino-3-carboxymuconate semialdehyde. Reaction R02665 (138025935), as in step 5 of reaction sequence 15.
6) 2-Amino-3-carboxymuconate semialdehyde <=> 2-Aminomuconate semialdehyde. 2-Amino-3-carboxymuconate semialdehyde <=> 2-Aminomuconate semialdehyde + CO2 (R04323, EC 4.1.1.45). Catalysed by aminocarboxymuconate-semialdehyde decarboxylase: 138049150.
7) 2-Aminomuconate semialdehyde <=> 2-Aminomuconate. 2-Aminomuconate semialdehyde + NAD+ + H2O <=> 2-Aminomuconate + H+ + NADH (R03889, EC 1.2.1.32). Catalysed by aminomuconate-semialdehyde dehydrogenase: 138032918.

## Reaction sequence 17 (genes listed for only part of it)
1) UDP-glucose <=> UDP-glucuronate. UDP-glucose + H2O + 2 NAD+ <=> UDP-glucuronate + 2 NADH + 2 H+ (R00286, EC 1.1.1.22). Catalysed by UDPglucose 6-dehydrogenase: 138051361.
2) UDP-glucuronate <=> beta-D-Glucuronoside. UDP-glucuronate + ROH <=> UDP + beta-D-Glucuronoside (R01383, EC 2.4.1.17). Catalysed by glucuronosyltransferase: 138022839, 138025865, 138032884, 138042669, 138049433, 138049461, 138049462.
3) beta-D-Glucuronoside <=> D-Glucuronate. H2O + beta-D-Glucuronoside <=> D-Glucuronate + Alcohol (R01478, EC 3.2.1.31). Catalysed by beta-glucuronidase: 138046750, 138046926, 138046927.
4) D-Glucuronate <=> L-Gulonate. L-Gulonate + NADP+ <=> D-Glucuronate + NADPH + H+ (R01481, EC 1.1.1.2). Catalysed by alcohol dehydrogenase (NADP+): 138025014, 138052912.
5) L-Gulonate <=> 3-Dehydro-L-gulonate. Reaction R02640.
6) 3-Dehydro-L-gulonate <=> L-Xylulose. Reaction R01905.
7) L-Xylulose <=> Xylitol. Xylitol + NADP+ <=> L-Xylulose + NADPH + H+ (R01904, EC 1.1.1.10). Catalysed by L-xylulose reductase: 138060285.
8) Xylitol <=> D-Xylulose. Xylitol + NAD+ <=> D-Xylulose + NADH + H+ (R01896, EC 1.1.1.14). Catalysed by L-iditol 2-dehydrogenase: 138052869.
9) D-Xylulose <=> D-Xylulose 5-phosphate. ATP + D-Xylulose <=> ADP + D-Xylulose 5-phosphate (R01639, EC 2.7.1.17). Catalysed by xylulokinase: 138021513.

## Reaction sequence 18
1) Acetyl-CoA <=> Acetoacetyl-CoA. Reaction R00238 (138052542, 138052652, 138022161, 138045453), as in step 28 of reaction sequence 2.
2) Acetoacetyl-CoA + Acetyl-CoA <=> (S)-3-Hydroxy-3-methylglutaryl-CoA. (S)-3-Hydroxy-3-methylglutaryl-CoA + CoA <=> Acetyl-CoA + H2O + Acetoacetyl-CoA (R01978, EC 2.3.3.10). Catalysed by hydroxymethylglutaryl-CoA synthase: 138025019.
3) (S)-3-Hydroxy-3-methylglutaryl-CoA <=> (R)-Mevalonate. (R)-Mevalonate + CoA + 2 NADP+ <=> (S)-3-Hydroxy-3-methylglutaryl-CoA + 2 NADPH + 2 H+ (R02082, EC 1.1.1.34). Catalysed by hydroxymethylglutaryl-CoA reductase (NADPH): 138049986.
4) (R)-Mevalonate <=> (R)-5-Phosphomevalonate. ATP + (R)-Mevalonate <=> ADP + (R)-5-Phosphomevalonate (R02245, EC 2.7.1.36). Catalysed by mevalonate kinase: 138046000.
5) (R)-5-Phosphomevalonate <=> (R)-5-Diphosphomevalonate. ATP + (R)-5-Phosphomevalonate <=> ADP + (R)-5-Diphosphomevalonate (R03245, EC 2.7.4.2). Catalysed by phosphomevalonate kinase: 138026884.
6) (R)-5-Diphosphomevalonate <=> Isopentenyl diphosphate. ATP + (R)-5-Diphosphomevalonate <=> ADP + Orthophosphate + Isopentenyl diphosphate + CO2 (R01121, EC 4.1.1.33). Catalysed by diphosphomevalonate decarboxylase: 138019132.
7) Isopentenyl diphosphate <=> Dimethylallyl diphosphate (R01123, EC 5.3.3.2). Catalysed by isopentenyl-diphosphate Delta-isomerase: 138060013.

## Reaction sequence 19 (genes listed for only part of it)
1) Heparan sulfate <=> (GlcA)2 (GlcN)1 (GlcNAc)1 (LIdoA)1 (S)4. Reaction R07811.
2) (GlcA)2 (GlcN)1 (GlcNAc)1 (LIdoA)1 (S)4 <=> (GlcA)2 (GlcN)1 (GlcNAc)1 (LIdoA)1 (S)3. G13034 + H2O <=> G13035 + Sulfate (R07812, EC 3.1.6.13). Catalysed by iduronate 2-sulfatase: 138015943.
3) (GlcA)2 (GlcN)1 (GlcNAc)1 (LIdoA)1 (S)3 <=> (GlcA)2 (GlcN)1 (GlcNAc)1 (S)3. G13035 + H2O <=> G13036 + L-Iduronic acid (R07813, EC 3.2.1.76). Catalysed by L-iduronidase: 138060543.
4) (GlcA)2 (GlcN)1 (GlcNAc)1 (S)3 <=> (GlcA)2 (GlcN)1 (GlcNAc)1 (S)2. G13036 + H2O <=> G13037 + Sulfate (R07814, EC 3.10.1.1). Catalysed by N-sulfoglucosamine sulfohydrolase: 138024576.
5) (GlcA)2 (GlcN)1 (GlcNAc)1 (S)2 <=> (GlcA)2 (GlcNAc)2 (S)2. Acetyl-CoA + G13037 <=> CoA + G13038 (R07815, EC 2.3.1.78). Catalysed by heparan-alpha-glucosaminide N-acetyltransferase: 138023311.
6) (GlcA)2 (GlcNAc)2 (S)2 <=> (GlcA)2 (GlcNAc)1 (S)2. G13038 + H2O <=> G13039 + N-Acetyl-D-glucosamine (R07816, EC 3.2.1.50). Catalysed by alpha-N-acetylglucosaminidase: 138022380.
7) (GlcA)2 (GlcNAc)1 (S)2 <=> (GlcA)2 (GlcNAc)1 (S)1. Reaction R07817.
8) (GlcA)2 (GlcNAc)1 (S)1 <=> (GlcA)1 (GlcNAc)1 (S)1. G13040 + H2O <=> G09660 + D-Glucuronate (R07818, EC 3.2.1.31). Catalysed by beta-glucuronidase: 138046750, 138046926, 138046927.
9) (GlcA)1 (GlcNAc)1 (S)1 <=> (GlcA)1 (GlcNAc)1. G09660 + H2O <=> G02632 + Sulfate (R07819, EC 3.1.6.14). Catalysed by N-acetylglucosamine-6-sulfatase: 138015591.

## Reaction sequence 20 (genes listed for only part of it)
1) 4-Hydroxybenzoate + all-trans-Polyprenyl diphosphate <=> 4-Hydroxy-3-polyprenylbenzoate. Reaction R05000.
2) 4-Hydroxy-3-polyprenylbenzoate <=> 3,4-Dihydroxy-5-polyprenylbenzoate. 4-Hydroxy-3-polyprenylbenzoate + 2 Reduced [2Fe-2S] ferredoxin + Oxygen + 2 H+ <=> 3,4-Dihydroxy-5-polyprenylbenzoate + 2 Oxidized [2Fe-2S] ferredoxin + H2O (R08770, EC 1.14.15.45). Catalysed by 4-hydroxy-3-polyprenylbenzoate 5-hydroxylase / 2-methoxy-6-polyprenylphenol 4-hydroxylase: 138025993.
3) 3,4-Dihydroxy-5-polyprenylbenzoate <=> 3-Methoxy-4-hydroxy-5-polyprenylbenzoate. 3,4-Dihydroxy-5-polyprenylbenzoate + S-Adenosyl-L-methionine <=> 3-Methoxy-4-hydroxy-5-polyprenylbenzoate + S-Adenosyl-L-homocysteine (R08771, EC 2.1.1.114). Catalysed by polyprenyldihydroxybenzoate methyltransferase / 3-demethylubiquinol 3-O-methyltransferase: 138053379.
4) 3-Methoxy-4-hydroxy-5-polyprenylbenzoate <=> 2-Polyprenyl-6-methoxyphenol. 3-Methoxy-4-hydroxy-5-polyprenylbenzoate <=> 2-Polyprenyl-6-methoxyphenol + CO2 (R08772, EC 4.1.1.130). Catalysed by 4-hydroxy-3-methoxy-5-polyprenylbenzoate decarboxylase: 138024435.
5) 2-Polyprenyl-6-methoxyphenol <=> 2-Methoxy-6-all-trans-polyprenyl-1,4-benzoquinol. 2-Polyprenyl-6-methoxyphenol + 2 Reduced [2Fe-2S] ferredoxin + Oxygen + 2 H+ <=> 2-Methoxy-6-all-trans-polyprenyl-1,4-benzoquinol + 2 Oxidized [2Fe-2S] ferredoxin + H2O (R13426, EC 1.14.15.46). Catalysed by 4-hydroxy-3-polyprenylbenzoate 5-hydroxylase / 2-methoxy-6-polyprenylphenol 4-hydroxylase: 138025993.
6) 2-Methoxy-6-all-trans-polyprenyl-1,4-benzoquinol <=> 5-Methoxy-2-methyl-3-(all-trans-polyprenyl)benzene-1,4-diol. S-Adenosyl-L-methionine + 2-Methoxy-6-all-trans-polyprenyl-1,4-benzoquinol <=> S-Adenosyl-L-homocysteine + 5-Methoxy-2-methyl-3-(all-trans-polyprenyl)benzene-1,4-diol (R09737, EC 2.1.1.201). Catalysed by 2-methoxy-6-polyprenyl-1,4-benzoquinol methylase: 138047421.
7) 5-Methoxy-2-methyl-3-(all-trans-polyprenyl)benzene-1,4-diol => 2-Polyprenyl-3-methyl-6-methoxy-1,4-benzoquinone. Reaction R13456.
8) 2-Polyprenyl-3-methyl-6-methoxy-1,4-benzoquinone <=> 2-Polyprenyl-3-methyl-5-hydroxy-6-methoxy-1,4-benzoquinone. 2-Polyprenyl-3-methyl-6-methoxy-1,4-benzoquinone + NADH + Oxygen <=> 2-Polyprenyl-3-methyl-5-hydroxy-6-methoxy-1,4-benzoquinone + NAD+ + H2O (R13408, EC 1.14.13.253). Catalysed by 3-demethoxyubiquinone 3-hydroxylase (NADH): 138060018.
9) 2-Polyprenyl-3-methyl-5-hydroxy-6-methoxy-1,4-benzoquinone <=> Ubiquinone. 2-Polyprenyl-3-methyl-5-hydroxy-6-methoxy-1,4-benzoquinone + S-Adenosyl-L-methionine <=> Ubiquinone + S-Adenosyl-L-homocysteine (R08781, EC 2.1.1.64). Catalysed by polyprenyldihydroxybenzoate methyltransferase / 3-demethylubiquinol 3-O-methyltransferase: 138053379.

## Reaction sequence 21 (genes listed for only part of it)
1) D-Glucose 1-phosphate <=> UDP-glucose. UTP + D-Glucose 1-phosphate <=> Diphosphate + UDP-glucose (R00289, EC 2.7.7.9). Catalysed by UTP--glucose-1-phosphate uridylyltransferase: 138026267.
2) UDP-glucose <=> UDP-glucuronate. Reaction R00286 (138051361), as in step 1 of reaction sequence 17.
3) UDP-glucuronate <=> beta-D-Glucuronoside. Reaction R01383 (138022839, 138025865, 138032884, 138042669, 138049433, 138049461, 138049462), as in step 2 of reaction sequence 17.
4) beta-D-Glucuronoside <=> D-Glucuronate. Reaction R01478 (138046750, 138046926, 138046927), as in step 3 of reaction sequence 17.
5) D-Glucuronate <=> L-Gulonate. Reaction R01481 (138025014, 138052912), as in step 4 of reaction sequence 17.
6) L-Gulonate <=> L-Gulono-1,4-lactone. L-Gulono-1,4-lactone + H2O <=> L-Gulonate (R02933, EC 3.1.1.17). Catalysed by gluconolactonase: 138049199.
7) L-Gulono-1,4-lactone => Ascorbate. Reaction R03184 then R00647 or R10053.

## Reaction sequence 22
1) Uracil <=> 5,6-Dihydrouracil. 5,6-Dihydrouracil + NADP+ <=> Uracil + NADPH + H+ (R00978, EC 1.3.1.2). Catalysed by dihydropyrimidine dehydrogenase (NADP+): 138024819.
2) 5,6-Dihydrouracil <=> 3-Ureidopropionate. 5,6-Dihydrouracil + H2O <=> 3-Ureidopropionate (R02269, EC 3.5.2.2). Catalysed by dihydropyrimidinase: 138019247.
3) 3-Ureidopropionate <=> beta-Alanine. 3-Ureidopropionate + H2O <=> beta-Alanine + CO2 + Ammonia (R00905, EC 3.5.1.6). Catalysed by beta-ureidopropionase: 138047513.
4) New starting compound: Thymine <=> (R)-5,6-Dihydrothymine. (R)-5,6-Dihydrothymine + NADP+ <=> Thymine + NADPH + H+ (R01415, EC 1.3.1.2). Catalysed by dihydropyrimidine dehydrogenase (NADP+): 138024819.
5) (R)-5,6-Dihydrothymine <=> (R)-3-Ureidoisobutyrate. (R)-5,6-Dihydrothymine + H2O <=> (R)-3-Ureidoisobutyrate (R03055, EC 3.5.2.2). Catalysed by dihydropyrimidinase: 138019247.
6) (R)-3-Ureidoisobutyrate <=> (R)-3-Amino-2-methylpropanoate. (R)-3-Ureidoisobutyrate + H2O <=> (R)-3-Amino-2-methylpropanoate + CO2 + Ammonia (R04666, EC 3.5.1.6). Catalysed by beta-ureidopropionase: 138047513.

## Reaction sequence 23
1) L-Tyrosine <=> 3-(4-Hydroxyphenyl)pyruvate. L-Tyrosine + 2-Oxoglutarate <=> 3-(4-Hydroxyphenyl)pyruvate + L-Glutamate (R00734, EC 2.6.1.1, 2.6.1.5). Catalysed by tyrosine aminotransferase: 138022248; aspartate aminotransferase, cytoplasmic: 138043400; aspartate aminotransferase, mitochondrial: 138021504. Alternatively: L-Tyrosine + H2O + Oxygen <=> 3-(4-Hydroxyphenyl)pyruvate + Ammonia + Hydrogen peroxide (R00729, EC 1.4.3.2). Catalysed by L-amino-acid oxidase: 138039854, 138041126.
2) 3-(4-Hydroxyphenyl)pyruvate <=> Homogentisate. 3-(4-Hydroxyphenyl)pyruvate + Oxygen <=> Homogentisate + CO2 (R02521, EC 1.13.11.27). Catalysed by 4-hydroxyphenylpyruvate dioxygenase: 138045482.
3) Homogentisate <=> 4-Maleylacetoacetate. Homogentisate + Oxygen <=> 4-Maleylacetoacetate (R02519, EC 1.13.11.5). Catalysed by homogentisate 1,2-dioxygenase: 138052879.
4) 4-Maleylacetoacetate <=> 4-Fumarylacetoacetate (R03181, EC 5.2.1.2). Catalysed by maleylacetoacetate isomerase: 138026148.
5) 4-Fumarylacetoacetate <=> Acetoacetate + Fumarate. Acetoacetate + Fumarate <=> 4-Fumarylacetoacetate + H2O (R01364, EC 3.7.1.2). Catalysed by fumarylacetoacetase: 138049575.

Name of this pathway: Metabolic pathways - Montipora capricornis (leaf plate montipora)
KEGG pathway mcaz01100
